Lysine biosynthesis in Pseudomonas aeruginosa PAO1
Subsystem of genome-scale metabolic model for Pseudomonas aeruginosa PAO1 (medeirosfilho1/Integration-paeruginosa), a genome-scale metabolic model of Pseudomonas aeruginosa PAO1. It holds 8 reactions and 12 genes.

1. L-Aspartate-4-semialdehyde hydro-lyase (adding pyruvate and, EC 4.2.1.52
   Pyruvate + L-Aspartate4-semialdehyde -> 2 H2O + H+ + Dihydrodipicolinate  (cytosol)
   Genes: (PA0223) or (dapA) or (PA1254) or (PA4188)
   Note: PROTEIN_ASSOCIATION: PA0223 or DapA or PA1254 or PA4188
PROTEIN_CLASS: 4.3.3.7
SOURCE: iMO1056|Opt208964
DGR: -30.86
DGR_ERROR: 1.71
KEGG: R02292
METACYC: DIHYDRODIPICSYN-RXN.c
BIGG: DHDPS
IMO1056: DHDPS
KEGG_PATHWAY: Lysine biosynthesis
METACYC_PATHWAY: Amino-Acid-Biosynthesis|Biosynthesis|DAPLYSINESYN-PWY|IND-AMINO-ACID-SYN|LYSINE-SYN|P4-PWY|PWY-2941|PWY-2942|PWY-5097|PWY-724|PWY0-781
MODELSEED_PATHWAY: Scenario:Lysine Biosynthesis DAP Pathway/Diaminoheptanedioate to Lysine;Scenario:Lysine Biosynthesis DAP Pathway/Aspartate to Diaminoheptanedioate
REFERENCES: null

2. 2,3,4,5-Tetrahydrodipicolinate:NADP+ oxidoreductase, EC 1.3.1.26
   NADPH + H+ + Dihydrodipicolinate <-> NADP + tetrahydrodipicolinate  (cytosol)
   Genes: dapB
   Note: PROTEIN_ASSOCIATION: DapB
PROTEIN_CLASS: 1.17.1.8
SOURCE: iMO1056|Opt208964
DGR: 1.01
DGR_ERROR: 1.27
KEGG: R04199
METACYC: DIHYDROPICRED-RXN.c.metaexp.NADP_NADPH
BIGG: DHDPRy
IMO1056: DHDPRy
KEGG_PATHWAY: Lysine biosynthesis
METACYC_PATHWAY: Amino-Acid-Biosynthesis|Biosynthesis|DAPLYSINESYN-PWY|IND-AMINO-ACID-SYN|LYSINE-SYN|P4-PWY|PWY-2941|PWY-2942|PWY-5097|PWY-724|PWY0-781
MODELSEED_PATHWAY: Scenario:Lysine Biosynthesis DAP Pathway/Diaminoheptanedioate to Lysine;Scenario:Lysine Biosynthesis DAP Pathway/Aspartate to Diaminoheptanedioate
REFERENCES: null

3. Succinyl-CoA:2,3,4,5-tetrahydropyridine-2,6-dicarboxylate, EC 2.3.1.117
   H2O + Succinyl-CoA + tetrahydrodipicolinate -> CoA + N-Succinyl-L-2-amino-6-oxopimelate  (cytosol)
   Genes: dapD
   Note: PROTEIN_ASSOCIATION: DapD
PROTEIN_CLASS: 2.3.1.117
SOURCE: iMO1056|Opt208964
DGR: 11.44
DGR_ERROR: 1.83
KEGG: R04365
METACYC: TETHYDPICSUCC-RXN.c
BIGG: THDPS
IMO1056: THDPS
KEGG_PATHWAY: Lysine biosynthesis
METACYC_PATHWAY: Amino-Acid-Biosynthesis|Biosynthesis|DAPLYSINESYN-PWY|IND-AMINO-ACID-SYN|LYSINE-SYN|P4-PWY|PWY0-781
MODELSEED_PATHWAY: Scenario:Lysine Biosynthesis DAP Pathway/Diaminoheptanedioate to Lysine;Scenario:Lysine Biosynthesis DAP Pathway/Aspartate to Diaminoheptanedioate
REFERENCES: null

4. N-Succinyl-L-2,6-diaminoheptanedioate:2-ocoglytarate, EC 2.6.1.17
   L-Glutamate + N-Succinyl-L-2-amino-6-oxopimelate <-> 2-Oxoglutarate + N-Succinyl-L-2,6-diaminopimelate  (cytosol)
   Genes: (PA0530) or (aruC) or (PA3659)
   Note: PROTEIN_ASSOCIATION: PA0530 or AruC or PA3659
PROTEIN_CLASS: 2.6.1.7
SOURCE: iMO1056|Opt208964
DGR: 0
DGR_ERROR: 2
KEGG: R04475
METACYC: SUCCINYLDIAMINOPIMTRANS-RXN.c
BIGG: SDPTA
IMO1056: SDPTA
KEGG_PATHWAY: Lysine biosynthesis
METACYC_PATHWAY: Amino-Acid-Biosynthesis|Biosynthesis|DAPLYSINESYN-PWY|IND-AMINO-ACID-SYN|LYSINE-SYN|P4-PWY|PWY0-781
MODELSEED_PATHWAY: Scenario:Lysine Biosynthesis DAP Pathway/Diaminoheptanedioate to Lysine;Scenario:Lysine Biosynthesis DAP Pathway/Aspartate to Diaminoheptanedioate
REFERENCES: null

5. N-Succinyl-LL-2,6-diaminoheptanedioate amidohydrolase, EC 3.5.1.18
   H2O + N-Succinyl-L-2,6-diaminopimelate <-> Succinate + LL-2,6-Diaminopimelate  (cytosol)
   Genes: dapE
   Note: PROTEIN_ASSOCIATION: DapE
PROTEIN_CLASS: 3.5.1.18
SOURCE: iMO1056|Opt208964
DGR: -0.46
DGR_ERROR: 0.85
KEGG: R02734
METACYC: SUCCDIAMINOPIMDESUCC-RXN.c
BIGG: SDPDS
IMO1056: SDPDS
KEGG_PATHWAY: Lysine biosynthesis
METACYC_PATHWAY: Amino-Acid-Biosynthesis|Biosynthesis|DAPLYSINESYN-PWY|IND-AMINO-ACID-SYN|LYSINE-SYN|P4-PWY|PWY0-781
MODELSEED_PATHWAY: Scenario:Lysine Biosynthesis DAP Pathway/Diaminoheptanedioate to Lysine;Scenario:Lysine Biosynthesis DAP Pathway/Aspartate to Diaminoheptanedioate
REFERENCES: null

6. LL-2,6-Diaminoheptanedioate 2-epimerase, EC 5.1.1.7
   LL-2,6-Diaminopimelate <-> meso-2,6-Diaminopimelate  (cytosol)
   Genes: dapF
   Note: PROTEIN_ASSOCIATION: DapF
PROTEIN_CLASS: 5.1.1.7
SOURCE: iMO1056|Opt208964
DGR: 0
DGR_ERROR: 2
KEGG: R02735
METACYC: DIAMINOPIMEPIM-RXN.c
BIGG: DAPE
IMO1056: DAPE
KEGG_PATHWAY: Lysine biosynthesis
METACYC_PATHWAY: Amino-Acid-Biosynthesis|Biosynthesis|DAPLYSINESYN-PWY|IND-AMINO-ACID-SYN|LYSINE-SYN|P4-PWY|PWY-2941|PWY-5097|PWY-724|PWY0-781
MODELSEED_PATHWAY: Scenario:Lysine Biosynthesis DAP Pathway/Diaminoheptanedioate to Lysine;Scenario:Lysine Biosynthesis DAP Pathway/Aspartate to Diaminoheptanedioate
REFERENCES: null

7. meso-2,6-Diaminoheptanedioate carboxy-lyase, EC 4.1.1.20
   H+ + meso-2,6-Diaminopimelate -> CO2 + L-Lysine  (cytosol)
   Genes: lysA
   Note: PROTEIN_ASSOCIATION: LysA
PROTEIN_CLASS: 4.1.1.20
SOURCE: iMO1056|Opt208964
DGR: -3.09
DGR_ERROR: 0.54
KEGG: R00451
METACYC: DIAMINOPIMDECARB-RXN.c
BIGG: DAPDC
IMO1056: DAPDC
KEGG_PATHWAY: Lysine biosynthesis
METACYC_PATHWAY: Amino-Acid-Biosynthesis|Biosynthesis|DAPLYSINESYN-PWY|IND-AMINO-ACID-SYN|LYSINE-SYN|P4-PWY|PWY-2941|PWY-2942|PWY-5097|PWY-724|PWY0-781
MODELSEED_PATHWAY: Scenario:Lysine Biosynthesis DAP Pathway/Diaminoheptanedioate to Lysine;Scenario:Lysine Biosynthesis DAP Pathway/Aspartate to Diaminoheptanedioate
REFERENCES: null

8. rxn03012, EC 3.5.99.-
   L-2-Amino-6-oxopimelate -> H2O + H+ + tetrahydrodipicolinate  (cytosol)
   Genes: none (spontaneous)
   Note: PROTEIN_ASSOCIATION: SPONTANEOUS
PROTEIN_CLASS: Spontaneous
SOURCE: Opt208964
DGR: -16.74
DGR_ERROR: 1.36
KEGG: R04336
METACYC: RXN-4821.c
BIGG: null
IMO1056: null
KEGG_PATHWAY: Lysine biosynthesis
METACYC_PATHWAY: Amino-Acid-Biosynthesis|Biosynthesis|IND-AMINO-ACID-SYN|LYSINE-SYN|PWY-2942
MODELSEED_PATHWAY: Scenario:Lysine Biosynthesis DAP Pathway/Aspartate to Diaminoheptanedioate
REFERENCES: null